A KEGG organism pathway
Organism: Klebsiella sp. X13 (Prokaryotes > Bacteria > Enterobacteria > Klebsiella)
Projected from a reference pathway through KEGG orthologs, so not all of it need apply to this organism.

Reactions
- Propenoyl-CoA <=> 3-Hydroxypropionyl-CoA. 3-Hydroxypropionyl-CoA <=> Propenoyl-CoA + H2O (R03045, EC 4.2.1.17). Catalysed by enoyl-CoA hydratase: DSD31_14145; 3-hydroxyacyl-CoA dehydrogenase / enoyl-CoA hydratase / 3-hydroxybutyryl-CoA epimerase: fadJ (DSD31_07225); 3-hydroxyacyl-CoA dehydrogenase / enoyl-CoA hydratase / 3-hydroxybutyryl-CoA epimerase / enoyl-CoA isomerase: fadB (DSD31_24675).
- 3-Oxopropanoate => Acetyl-CoA. 3-Oxopropanoate + CoA + NAD+ <=> Acetyl-CoA + CO2 + NADH + H+ (R00705, EC 1.2.1.18, 1.2.1.27). Catalysed by malonate-semialdehyde dehydrogenase (acetylating) / methylmalonate-semialdehyde dehydrogenase: mmsA (DSD31_22995).
- 3-Oxopropanoate => Acetyl-CoA. 3-Oxopropanoate + CoA + NADP+ <=> Acetyl-CoA + CO2 + NADPH + H+ (R00706, EC 1.2.1.18). Catalysed by malonate-semialdehyde dehydrogenase (acetylating) / methylmalonate-semialdehyde dehydrogenase: mmsA.
- beta-Alanine <=> 3-Oxopropanoate. beta-Alanine + 2-Oxoglutarate <=> 3-Oxopropanoate + L-Glutamate (R00908, EC 2.6.1.19, 2.6.1.55). Catalysed by 4-aminobutyrate aminotransferase: DSD31_01645; taurine---2-oxoglutarate transaminase: DSD31_18735.
- beta-Alanine => Pantothenate. ATP + (R)-Pantoate + beta-Alanine <=> AMP + Diphosphate + Pantothenate (R02473, EC 6.3.2.1). Catalysed by pantoate--beta-alanine ligase: DSD31_21165.
- L-Aspartate => beta-Alanine. L-Aspartate <=> beta-Alanine + CO2 (R00489, EC 4.1.1.11). Catalysed by aspartate 1-decarboxylase: panD (DSD31_21170).
- 5,6-Dihydrouracil <=> 3-Ureidopropionate. 5,6-Dihydrouracil + H2O <=> 3-Ureidopropionate (R02269, EC 3.5.2.2). Catalysed by dihydropyrimidinase: hydA (DSD31_11240).
- 3-Ureidopropionate <=> beta-Alanine. 3-Ureidopropionate + H2O <=> beta-Alanine + CO2 + Ammonia (R00905, EC 3.5.1.6). Catalysed by beta-ureidopropionase / N-carbamoyl-L-amino-acid hydrolase: DSD31_18770, DSD31_19130.
- 3-Aminopropanal => beta-Alanine. 3-Aminopropanal + NAD+ + H2O <=> beta-Alanine + NADH + H+ (R00904, EC 1.2.1.3). Catalysed by aldehyde dehydrogenase (NAD+): DSD31_07430.
- 4-Aminobutyraldehyde => 4-Aminobutanoate. 4-Aminobutyraldehyde + NAD+ + H2O <=> 4-Aminobutanoate + NADH + H+ (R02549, EC 1.2.1.19, 1.2.1.3). Catalysed by aldehyde dehydrogenase (NAD+): DSD31_07430; aminobutyraldehyde dehydrogenase: patD (DSD31_13715).
- 1,3-Diaminopropane => 3-Aminopropanal. 1,3-Diaminopropane + Oxygen + H2O <=> 3-Aminopropanal + Ammonia + Hydrogen peroxide (R03139, EC 1.4.3.21). Catalysed by primary-amine oxidase: DSD31_14180.

The pathway described above: beta-Alanine metabolism - Klebsiella sp. X13
KEGG pathway rao00410
Class: Metabolism > Metabolism of other amino acids
